L-homoserine biosynthesis in Klebsiella pneumoniae subsp. pneumoniae HS11286
Subsystem of Klebsiella_pneumoniae_subsp._pneumoniae_HS11286_Metacyc (JunGeng/Microbiota-D3), a genome-scale metabolic model of Klebsiella pneumoniae subsp. pneumoniae HS11286. It holds 3 reactions and 6 genes.

1. homoserine dehydrogenase, EC 1.1.1.3
   L-aspartate 4-semialdehyde + NADH-P-OR-NOP + H+ → L-homoserine + NAD(P)+  (system)
   Genes: KPHS_00870 or KPHS_07120

2. aspartate kinase;aspartokinase, EC 2.7.2.4
   ATP + L-aspartate → ADP + L-aspartyl-4-phosphate  (system)
   Genes: KPHS_00870 or KPHS_02460 or KPHS_07120

3. aspartate semialdehyde dehydrogenase;aspartate-beta-semialdehyde dehydrogenase;aspartate-semialdehyde dehydrogenase, EC 1.2.1.11
   L-aspartate 4-semialdehyde + NADP+ + phosphate ⇌ L-aspartyl-4-phosphate + NADPH + H+  (system)
   Genes: KPHS_27230 or KPHS_37780 or KPHS_49510

Genes: KPHS_00870, KPHS_07120, KPHS_02460, KPHS_27230, KPHS_37780, KPHS_49510